AGORA2 Staphylococcus epidermidis VCU081: Urea cycle
Organism: Staphylococcus epidermidis VCU081
9 reactions and 12 genes.

1. N-acetylglutamate synthase, EC 2.3.1.1
   Acetyl-CoA + L-glutamate → N-acetyl-L-glutamate(2-) + CoA + H+  (cytosol)
   Genes: 904326.3.992_19_1.peg or 904326.3.992_19_1.peg

2. Acetylornithine deacetylase, reversible, EC 3.5.1.14, 3.5.1.16
   N(2)-acetyl-L-ornithine + H2O ⇌ Acetate + Ornithine  (cytosol)
   Genes: 904326.3.990_8.peg

3. Glycine Amidinotransferase, Cytosolic, EC 2.1.4.1
   L-arginine + Glycine ⇌ guanidinoacetic acid + Ornithine  (cytosol)
   Genes: SEVCU081_RS08565 or EQW00_RS05455

4. ornithine carbamoyltransferase, EC 2.1.3.3
   Carbamoyl phosphate + Ornithine ⇌ L-citrulline + H+ + phosphate  (cytosol)
   Genes: 904326.3.1227_21.peg or 904326.3.1616_21.peg

5. L Citrulline N5 carbamoyldihydrolase
   L-citrulline + H2O + 2 H+ → CO2 + Ammonium + Ornithine  (cytosol)
   Genes: WP_001830433.1 or SEVCU081_RS08160 or SEVCU081_RS01600

6. Ornithine Decarboxylase, EC 4.1.1.17
   H+ + Ornithine → CO2 + Putrescine  (cytosol)
   Genes: WP_002439697.1 or SEVCU081_RS09480

7. Spermidine Synthase, EC 2.5.1.16
   S-Adenosylmethioninamine + Putrescine → 5-Methylthioadenosine + H+ + Spermidine  (cytosol)

8. N-acetyl-g-glutamyl-phosphate reductase, EC 1.2.1.38
   2-acetamido-5-oxopentanoate + NADP+ + phosphate ⇌ N-acetyl-L-gamma-glutamyl phosphate(3-) + H+ + NADPH  (cytosol)
   Genes: 904326.3.991.peg

9. L-Glutamate 5-Semialdehyde Dehydratase (Spontaneous)
   L-Glutamate 5-semialdehyde → 1-Pyrroline-5-carboxylate + H2O + H+  (cytosol)